Transport, Inner Membrane in an organism or community that the file does not name (part 1 of 2)
Subsystem of SRR9220424.asm1 (Gibbons-Lab/2021_microbiome_course_data), a genome-scale metabolic model of an organism or community that the file does not name. It holds 203 reactions and 116 genes.
The model file names no subsystems; reactions are grouped by the subsystem or pathway that their identifiers have in BiGG, VMH, KEGG or MetaCyc, so a group may be only a fragment of its pathway.

reaction | equation | compartment | EC | gene rule | PMID
1,2 diacylglycerol transport via flipping (periplasm to cytoplasm, n-C12:0) | 1,2-Diacyl-sn-glycerol (didodecanoyl, n-C12:0) [periplasm] => 1,2-Diacyl-sn-glycerol (didodecanoyl, n-C12:0) [cytosol] | several | - | - | -
1,2 diacylglycerol transport via flipping (periplasm to cytoplasm, n-C14:0) | 1,2-Diacyl-sn-glycerol (ditetradecanoyl, n-C14:0) [periplasm] => 1,2-Diacyl-sn-glycerol (ditetradecanoyl, n-C14:0) [cytosol] | several | - | - | -
1,2 diacylglycerol transport via flipping (periplasm to cytoplasm, n-C14:1) | 1,2-Diacyl-sn-glycerol (ditetradec-7-enoyl, n-C14:1) [periplasm] => 1,2-Diacyl-sn-glycerol (ditetradec-7-enoyl, n-C14:1) [cytosol] | several | - | - | -
1,2 diacylglycerol transport via flipping (periplasm to cytoplasm, n-C16:0) | 1,2-Diacyl-sn-glycerol (dihexadecanoyl, n-C16:0) [periplasm] => 1,2-Diacyl-sn-glycerol (dihexadecanoyl, n-C16:0) [cytosol] | several | - | - | -
1,2 diacylglycerol transport via flipping (periplasm to cytoplasm, n-C16:1) | 1,2-Diacyl-sn-glycerol (dihexadec-9-enoyl, n-C16:1) [periplasm] => 1,2-Diacyl-sn-glycerol (dihexadec-9-enoyl, n-C16:1) [cytosol] | several | - | - | -
1,2 diacylglycerol transport via flipping (periplasm to cytoplasm, n-C18:0) | 1,2-Diacyl-sn-glycerol (dioctadecanoyl, n-C18:0) [periplasm] => 1,2-Diacyl-sn-glycerol (dioctadecanoyl, n-C18:0) [cytosol] | several | - | - | -
1,2 diacylglycerol transport via flipping (periplasm to cytoplasm, n-C18:1) | 1,2-Diacyl-sn-glycerol (dioctadec-11-enoyl, n-C18:1) [periplasm] => 1,2-Diacyl-sn-glycerol (dioctadec-11-enoyl, n-C18:1) [cytosol] | several | - | - | -
2 5 diketo D gluconate transport via proton symport  reversible  periplasm | 2,5-diketo-D-gluconate [periplasm] + H+ [periplasm] => 2,5-diketo-D-gluconate [cytosol] + H+ [cytosol] | several | - | - | -
2-Acyl-sn-glycero-3-phosphoethanolamine (n-C12:0) transporter via facilitated diffusion (periplasm) | 2-Acyl-sn-glycero-3-phosphoethanolamine (n-C12:0) [periplasm] => 2-Acyl-sn-glycero-3-phosphoethanolamine (n-C12:0) [cytosol] | several | - | - | -
2-Acyl-sn-glycero-3-phosphoethanolamine (n-C14:0) transporter via facilitated diffusion (periplasm) | 2-Acyl-sn-glycero-3-phosphoethanolamine (n-C14:0) [periplasm] => 2-Acyl-sn-glycero-3-phosphoethanolamine (n-C14:0) [cytosol] | several | - | - | -
2-Acyl-sn-glycero-3-phosphoethanolamine (n-C14:1) transporter via facilitated diffusion (periplasm) | 2-Acyl-sn-glycero-3-phosphoethanolamine (n-C14:1) [periplasm] => 2-Acyl-sn-glycero-3-phosphoethanolamine (n-C14:1) [cytosol] | several | - | - | -
2-Acyl-sn-glycero-3-phosphoethanolamine (n-C16:0) transporter via facilitated diffusion (periplasm) | 2-Acyl-sn-glycero-3-phosphoethanolamine (n-C16:0) [periplasm] => 2-Acyl-sn-glycero-3-phosphoethanolamine (n-C16:0) [cytosol] | several | - | - | -
2-Acyl-sn-glycero-3-phosphoethanolamine (n-C16:1) transporter via facilitated diffusion (periplasm) | 2-Acyl-sn-glycero-3-phosphoethanolamine (n-C16:1) [periplasm] => 2-Acyl-sn-glycero-3-phosphoethanolamine (n-C16:1) [cytosol] | several | - | - | -
2-Acyl-sn-glycero-3-phosphoethanolamine (n-C18:0) transporter via facilitated diffusion (periplasm) | 2-Acyl-sn-glycero-3-phosphoethanolamine (n-C18:0) [periplasm] => 2-Acyl-sn-glycero-3-phosphoethanolamine (n-C18:0) [cytosol] | several | - | - | -
2-Acyl-sn-glycero-3-phosphoethanolamine (n-C18:1) transporter via facilitated diffusion (periplasm) | 2-Acyl-sn-glycero-3-phosphoethanolamine (n-C18:1) [periplasm] => 2-Acyl-sn-glycero-3-phosphoethanolamine (n-C18:1) [cytosol] | several | - | - | -
2-Acyl-sn-glycero-3-phosphoglycerol (n-C12:0) transporter via facilitated diffusion (periplasm) | 2-Acyl-sn-glycero-3-phosphoglycerol (n-C12:0) [periplasm] => 2-Acyl-sn-glycero-3-phosphoglycerol (n-C12:0) [cytosol] | several | - | - | -
2-Acyl-sn-glycero-3-phosphoglycerol (n-C14:1) transporter via facilitated diffusion (periplasm) | 2-Acyl-sn-glycero-3-phosphoglycerol (n-C14:1) [periplasm] => 2-Acyl-sn-glycero-3-phosphoglycerol (n-C14:1) [cytosol] | several | - | - | -
2-Acyl-sn-glycero-3-phosphoglycerol (n-C16:1) transporter via facilitated diffusion (periplasm) | 2-Acyl-sn-glycero-3-phosphoglycerol (n-C16:1) [periplasm] => 2-Acyl-sn-glycero-3-phosphoglycerol (n-C16:1) [cytosol] | several | - | - | -
2 ketogluconate transporter | 2-Dehydro-D-gluconate [periplasm] + H+ [periplasm] => 2-Dehydro-D-gluconate [cytosol] + H+ [cytosol] | several | - | - | -
H+/Isovalerate symport (periplasm) | 3-Methylbutanoic acid [periplasm] + H+ [periplasm] => 3-Methylbutanoic acid [cytosol] + H+ [cytosol] | several | - | k79_455_5 | -
Na+/Isovalerate symport (periplasm) | 3-Methylbutanoic acid [periplasm] + Sodium [periplasm] => 3-Methylbutanoic acid [cytosol] + Sodium [cytosol] | several | - | k79_455_5 | -
5-Dehydro-D-gluconate transport via proton symport, reversible (periplasm) | 5-Dehydro-D-gluconate [periplasm] + H+ [periplasm] => 5-Dehydro-D-gluconate [cytosol] + H+ [cytosol] | several | - | k79_241_23 | -
N-Acetyl-D-glucosamine transport via PEP:Pyr PTS  (periplasm) | N-Acetyl-D-glucosamine [periplasm] + Phosphoenolpyruvate [cytosol] => N-Acetyl-D-glucosamine 6-phosphate [cytosol] + Pyruvate [cytosol] | several | - | k79_284_7 or k79_472_43 or (k79_0_14 and k79_284_7) or (k79_0_14 and k79_472_43) or (k79_284_7 and k79_472_43) or (k79_0_14 and k79_284_7 and k79_472_43) | -
Acetate reversible transport via proton symport (periplasm) | Acetate [periplasm] + H+ [periplasm] => Acetate [cytosol] + H+ [cytosol] | several | - | k79_455_5 | -
Na+/Acetate symport (periplasm) | Acetate [periplasm] + Sodium [periplasm] => Acetate [cytosol] + Sodium [cytosol] | several | - | k79_455_5 | -
Acetate transport in via proton symport | Acetate [periplasm] + 2 H+ [periplasm] => Acetate [cytosol] + 2 H+ [cytosol] | several | - | k79_44_25 | -
Adenine transport via proton symport (reversible) (periplasm) | Adenine [periplasm] + H+ [periplasm] => Adenine [cytosol] + H+ [cytosol] | several | - | k79_19_2 or k79_477_2 | -
AEP transport via ABC system periplasm | 2-Aminoethylphosphonate [periplasm] + ATP [cytosol] + H2O [cytosol] => 2-Aminoethylphosphonate [cytosol] + ADP [cytosol] + H+ [cytosol] + Phosphate [cytosol] | several | - | k79_496_12 or k79_86_8 | -
D-alanyl-D-alanine (DalaDala) transport via ABC system (periplasm) | D-Alanyl-D-alanine [periplasm] + ATP [cytosol] + H2O [cytosol] => ADP [cytosol] + D-Alanyl-D-alanine [cytosol] + H+ [cytosol] + Phosphate [cytosol] | several | - | (k79_324_19 and k79_324_20 and k79_442_14) or (k79_324_18 and k79_324_19 and k79_324_20 and k79_324_21) or (k79_324_18 and k79_324_19 and k79_324_20 and k79_442_13) or (k79_324_18 and k79_324_19 and k79_324_20 and k79_442_14) or (k79_324_17 and k79_324_18 and k79_324_19 and k79_324_20 and k79_324_21) | -
L-alanine transport via ABC system (periplasm) | L-Alanine [periplasm] + ATP [cytosol] + H2O [cytosol] => ADP [cytosol] + L-Alanine [cytosol] + H+ [cytosol] + Phosphate [cytosol] | several | - | (k79_206_34 and k79_206_35 and k79_206_36) or (k79_206_34 and k79_206_35 and k79_206_36 and k79_206_37) | -
L-alanine transport in via sodium symport (periplasm) | L-Alanine [periplasm] + Sodium [periplasm] => L-Alanine [cytosol] + Sodium [cytosol] | several | - | k79_392_22 | -
D-allose transport via ABC system (periplasm) | D-Allose [periplasm] + ATP [cytosol] + H2O [cytosol] => ADP [cytosol] + D-Allose [cytosol] + H+ [cytosol] + Phosphate [cytosol] | several | - | k79_216_15 and k79_392_12 | -
Arbutin transport via PEP:Pyr PTS (periplasm) | Arbutin [periplasm] + Phosphoenolpyruvate [cytosol] => Arbutin 6-phosphate [cytosol] + Pyruvate [cytosol] | several | - | (k79_0_13 and k79_472_43) or (k79_0_14 and k79_472_43) | -
L-arabinose transport via ABC system (periplasm) | L-Arabinose [periplasm] + ATP [cytosol] + H2O [cytosol] => ADP [cytosol] + L-Arabinose [cytosol] + H+ [cytosol] + Phosphate [cytosol] | several | 3.6.3.17 | (k79_125_1 and k79_551_2) or (k79_206_21 and k79_392_13) or (k79_206_22 and k79_551_2) | -
L-arginine transport via ABC system (periplasm) | L-Arginine [periplasm] + ATP [cytosol] + H2O [cytosol] => ADP [cytosol] + L-Arginine [cytosol] + H+ [cytosol] + Phosphate [cytosol] | several | 3.6.3.21 | k79_351_5 or k79_437_20 or (k79_351_5 and k79_378_6) or (k79_351_5 and k79_71_2) or (k79_351_6 and k79_437_21) or (k79_378_4 and k79_378_5) or (k79_378_5 and k79_437_22) or (k79_437_20 and k79_71_2) or (k79_167_6 and k79_351_6 and k79_437_21) or (k79_235_9 and k79_351_6 and k79_437_21) | -
Arsenite transporter via sodium antiport (periplasm) | Arsenite [cytosol] + Sodium [periplasm] => Arsenite [periplasm] + Sodium [cytosol] | several | - | k79_214_85 | -
L-aspartate transport via ABC system (periplasm) | L-Aspartate [periplasm] + ATP [cytosol] + H2O [cytosol] => ADP [cytosol] + L-Aspartate [cytosol] + H+ [cytosol] + Phosphate [cytosol] | several | 3.6.3.21 | k79_378_5 or (k79_378_4 and k79_378_5) or (k79_378_5 and k79_437_22) or (k79_351_5 and k79_378_4 and k79_378_5) | -
Aspartate transport via proton symport (2 H) (periplasm) | L-Aspartate [periplasm] + 2 H+ [periplasm] => L-Aspartate [cytosol] + 2 H+ [cytosol] | several | - | k79_44_25 | -
Bicarbonate transport via ABC system (periplasm) | ATP [cytosol] + H2O [cytosol] + Bicarbonate [periplasm] => ADP [cytosol] + H+ [cytosol] + Bicarbonate [cytosol] + Phosphate [cytosol] | several | - | k79_231_1 | -
Butyrate transport via proton symport, reversible (periplasm) | Butyrate (n-C4:0) [periplasm] + H+ [periplasm] => Butyrate (n-C4:0) [cytosol] + H+ [cytosol] | several | - | k79_455_5 | -
Butyrate transport via sodium symport (periplasm) | Butyrate (n-C4:0) [periplasm] + Sodium [periplasm] => Butyrate (n-C4:0) [cytosol] + Sodium [cytosol] | several | - | k79_455_5 | -
Benzyl alcohol transport in via proton symport (periplasm) | Benzyl alcohol [periplasm] + H+ [periplasm] => Benzyl alcohol [cytosol] + H+ [cytosol] | several | - | - | -
Benzoate transport in via proton symport  2H | Benzoate [periplasm] + 2 H+ [periplasm] => Benzoate [cytosol] + 2 H+ [cytosol] | several | - | k79_44_25 | -
Calcium transport via ABC system (periplasm) | ATP [cytosol] + Calcium [periplasm] + H2O [cytosol] => ADP [cytosol] + Calcium [cytosol] + H+ [cytosol] + Phosphate [cytosol] | several | 3.6.3.8 | k79_468_1 | -
Lysine/Cadaverine antiporter (periplasm) | 1,5-Diaminopentane [cytosol] + H+ [periplasm] + L-Lysine [periplasm] => 1,5-Diaminopentane [periplasm] + H+ [cytosol] + L-Lysine [cytosol] | several | - | - | -
Cadmium (Cd+2) transport out via proton antiport (periplasm) | Cadmium [cytosol] + H+ [periplasm] + Potassium [periplasm] => Cadmium [periplasm] + H+ [cytosol] + Potassium [cytosol] | several | - | k79_198_5 | -
Cellobiose transport via PEPPyr PTS | Cellobiose [extracellular space] + Phosphoenolpyruvate [cytosol] => 6-Phospho-beta-D-glucosyl-(1,4)-D-glucose [cytosol] + Pyruvate [cytosol] | several | - | k79_472_43 or (k79_0_14 and k79_472_43) or (k79_322_40 and k79_472_43) | -
L-Cysteinylglycine (Cys-Gly) transport via ABC system (periplasm) | ATP [cytosol] + Cys Gly [periplasm] + H2O [cytosol] => ADP [cytosol] + Cys Gly [cytosol] + H+ [cytosol] + Phosphate [cytosol] | several | - | (k79_324_18 and k79_324_19 and k79_324_20 and k79_324_21) or (k79_324_17 and k79_324_18 and k79_324_19 and k79_324_20 and k79_324_21) | -
Chitobiose transport via PEP:Pyr PTS (periplasm) | N,N'-diacetylchitobiose [periplasm] + Phosphoenolpyruvate [cytosol] => Diacetylchitobiose-6-phosphate [cytosol] + Pyruvate [cytosol] | several | - | k79_472_43 | -
Chloramphenicol transport via diffusion  periplasm to cytosol | Chloramphenicol [periplasm] => Chloramphenicol [cytosol] | several | - | - | -
CO2 transporter via diffusion (periplasm) | CO2 [periplasm] <=> CO2 [cytosol] | several | - | none (spontaneous) | -
Cobalt transport out via proton antiporter (periplasm) | Co2+ [cytosol] + H+ [periplasm] + Potassium [periplasm] => Co2+ [periplasm] + H+ [cytosol] + Potassium [cytosol] | several | - | k79_198_5 | -
L-carnitine transport via ABC system (periplasm) | ATP [cytosol] + L-Carnitine [periplasm] + H2O [cytosol] => ADP [cytosol] + L-Carnitine [cytosol] + H+ [cytosol] + Phosphate [cytosol] | several | - | k79_159_17 or k79_214_78 or k79_324_28 | -
Cretinine transport via proton symport  reversible  periplasm | Creatinine [periplasm] + H+ [periplasm] => Creatinine [cytosol] + H+ [cytosol] | several | - | - | -
Copper transport via ABC system (periplasm) | ATP [cytosol] + Copper [periplasm] + H2O [cytosol] => ADP [cytosol] + Copper [cytosol] + H+ [cytosol] + Phosphate [cytosol] | several | 3.6.3.4 | k79_246_5 or k79_506_7 | -
Co transport via diffusion (periplasm to cytosol) | Carbon monoxide [periplasm] <=> Carbon monoxide [cytosol] | several | - | none (spontaneous) | -
D-alanine transport via ABC peptide transporter | D-Alanine [periplasm] + ATP [cytosol] + H2O [cytosol] => ADP [cytosol] + D-Alanine [cytosol] + H+ [cytosol] + Phosphate [cytosol] | several | - | k79_206_34 and k79_206_35 and k79_206_36 and k79_206_37 | -
D-arabinose transport via ABC system (periplasm) | D Arabinose [periplasm] + ATP [cytosol] + H2O [cytosol] => ADP [cytosol] + D Arabinose [cytosol] + H+ [cytosol] + Phosphate [cytosol] | several | - | (k79_125_1 and k79_551_2) or (k79_206_22 and k79_551_2) | -
1-deoxy-d-xyluose transport | 1-deoxy-D-xylulose [periplasm] + H+ [periplasm] => 1-deoxy-D-xylulose [cytosol] + H+ [cytosol] | several | - | - | -
Fatty-acid--CoA ligase (butanoate transport via vectoral Co-A coupling) | ATP [cytosol] + Butyrate (n-C4:0) [periplasm] + CoA [cytosol] + H+ [periplasm] => AMP [cytosol] + Butanoyl-CoA [cytosol] + H+ [cytosol] + Diphosphate [cytosol] | several | - | k79_567_4 | -
Fatty-acid--CoA ligase (isovalerate transport via vectoral Co-A coupling) | 3-Methylbutanoic acid [periplasm] + ATP [cytosol] + CoA [cytosol] + H+ [periplasm] => AMP [cytosol] + H+ [cytosol] + Isovaleryl-CoA [cytosol] + Diphosphate [cytosol] | several | - | k79_567_4 | -
Iron (III) transport via ABC system (GTP) (periplasm) | Iron (Fe3+) [periplasm] + GTP [cytosol] + H2O [cytosol] => Iron (Fe3+) [cytosol] + GDP [cytosol] + H+ [cytosol] + Phosphate [cytosol] | several | - | k79_110_5 | -
Enterochelin transport2 via ABC system periplasm | ATP [cytosol] + Enterochelin [cytosol] + H2O [cytosol] => ADP [cytosol] + Enterochelin [periplasm] + H+ [cytosol] + Phosphate [cytosol] | several | - | k79_370_17 | -
Formamide transport | Formamide [cytosol] <=> Formamide [periplasm] | several | - | - | -
Fructose transport via PEP:Pyr PTS (f6p generating) (periplasm) | D-Fructose [periplasm] + Phosphoenolpyruvate [cytosol] => D-Fructose 6-phosphate [cytosol] + Pyruvate [cytosol] | several | - | k79_397_5 or (k79_397_4 and k79_397_5 and k79_472_43) | -
D-fructose transport via PEP:Pyr PTS (periplasm) | D-Fructose [periplasm] + Phosphoenolpyruvate [cytosol] => D-Fructose 1-phosphate [cytosol] + Pyruvate [cytosol] | several | - | k79_352_3 or (k79_352_3 and k79_397_2) or (k79_352_3 and k79_472_43) or (k79_352_3 and k79_352_4 and k79_472_43) | -
Fumarate transport via proton symport (2 H) (periplasm) | Fumarate [periplasm] + 2 H+ [periplasm] => Fumarate [cytosol] + 2 H+ [cytosol] | several | - | k79_44_25 | -
Sn-glycerol-3-phosphocholine transport via ABC system (periplasm) | ATP [cytosol] + Sn-Glycero-3-phosphocholine [periplasm] + H2O [cytosol] => ADP [cytosol] + Sn-Glycero-3-phosphocholine [cytosol] + H+ [cytosol] + Phosphate [cytosol] | several | - | (k79_206_12 and k79_217_10 and k79_86_6) or (k79_217_10 and k79_300_24 and k79_86_6) or (k79_217_10 and k79_77_19 and k79_86_6) or (k79_44_5 and k79_77_19 and k79_86_6) | -
Sn-glycerol-3-phosphoethanolamine transport via ABC system (periplasm) | ATP [cytosol] + Sn-Glycero-3-phosphoethanolamine [periplasm] + H2O [cytosol] => ADP [cytosol] + Sn-Glycero-3-phosphoethanolamine [cytosol] + H+ [cytosol] + Phosphate [cytosol] | several | - | (k79_206_12 and k79_217_10 and k79_86_6) or (k79_217_10 and k79_300_24 and k79_86_6) or (k79_217_10 and k79_77_19 and k79_86_6) or (k79_44_5 and k79_77_19 and k79_86_6) | -
Sn-glycerol-3-phosphoglycerol transport via ABC system (periplasm) | ATP [cytosol] + Glycerophosphoglycerol [periplasm] + H2O [cytosol] => ADP [cytosol] + Glycerophosphoglycerol [cytosol] + H+ [cytosol] + Phosphate [cytosol] | several | - | (k79_206_12 and k79_217_10 and k79_86_6) or (k79_217_10 and k79_300_24 and k79_86_6) or (k79_217_10 and k79_77_19 and k79_86_6) or (k79_44_5 and k79_77_19 and k79_86_6) | -
Sn-glycerol-3-phosphoethanolamine transport via ABC system (periplasm) | ATP [cytosol] + Sn-Glycero-3-phospho-1-inositol [periplasm] + H2O [cytosol] => ADP [cytosol] + Sn-Glycero-3-phospho-1-inositol [cytosol] + H+ [cytosol] + Phosphate [cytosol] | several | - | (k79_206_12 and k79_217_10 and k79_86_6) or (k79_217_10 and k79_300_24 and k79_86_6) or (k79_217_10 and k79_77_19 and k79_86_6) or (k79_44_5 and k79_77_19 and k79_86_6) | -
Sn-glycerol-3-phosphoserine transport via ABC system (periplasm) | ATP [cytosol] + Glycerophosphoserine [periplasm] + H2O [cytosol] => ADP [cytosol] + Glycerophosphoserine [cytosol] + H+ [cytosol] + Phosphate [cytosol] | several | - | (k79_206_12 and k79_217_10 and k79_86_6) or (k79_217_10 and k79_300_24 and k79_86_6) or (k79_217_10 and k79_77_19 and k79_86_6) or (k79_44_5 and k79_77_19 and k79_86_6) | -
D-galactose transport via ABC system (periplasm) | ATP [cytosol] + D-Galactose [periplasm] + H2O [cytosol] => ADP [cytosol] + D-Galactose [cytosol] + H+ [cytosol] + Phosphate [cytosol] | several | 3.6.3.17 | (k79_125_1 and k79_551_2) or (k79_392_13 and k79_551_2) or (k79_216_13 and k79_216_14 and k79_216_16) or (k79_216_13 and k79_216_14 and k79_216_15 and k79_216_16) | -
D-gluconate transport via proton symport, reversible (periplasm) | D-Gluconate [periplasm] + H+ [periplasm] => D-Gluconate [cytosol] + H+ [cytosol] | several | - | k79_241_23 | -
D-glucuronate transport via proton symport, reversible (periplasm) | D-Glucuronate [periplasm] + H+ [periplasm] => D-Glucuronate [cytosol] + H+ [cytosol] | several | - | k79_454_1 and k79_456_5 | -
D-glucose transport via ABC system (periplasm) | ATP [cytosol] + D-Glucose [periplasm] + H2O [cytosol] => ADP [cytosol] + D-Glucose [cytosol] + H+ [cytosol] + Phosphate [cytosol] | several | 3.6.3.17 | (k79_125_1 and k79_551_2) or (k79_392_13 and k79_551_2) or (k79_502_5 and k79_555_19 and k79_86_6) | -
D-glucose transport via PEP:Pyr PTS (periplasm) | D-Glucose [periplasm] + Phosphoenolpyruvate [cytosol] => D-Glucose 6-phosphate [cytosol] + Pyruvate [cytosol] | several | - | k79_0_14 or k79_397_5 or k79_472_43 or (k79_0_14 and k79_284_7) or (k79_0_14 and k79_472_43) or (k79_284_7 and k79_472_43) or (k79_0_14 and k79_284_7 and k79_472_43) or (k79_397_4 and k79_397_5 and k79_472_43) | -
L-glutamine transport via ABC system (periplasm) | ATP [cytosol] + L-Glutamine [periplasm] + H2O [cytosol] => ADP [cytosol] + L-Glutamine [cytosol] + H+ [cytosol] + Phosphate [cytosol] | several | 3.6.3.21 | (k79_378_4 and k79_378_5) or (k79_378_4 and k79_378_6) | -
L-glutamate transport via ABC system (periplasm) | ATP [cytosol] + L-Glutamate [periplasm] + H2O [cytosol] => ADP [cytosol] + L-Glutamate [cytosol] + H+ [cytosol] + Phosphate [cytosol] | several | 3.6.3.21 | k79_378_5 or (k79_378_4 and k79_378_5) or (k79_378_5 and k79_437_22) or (k79_351_5 and k79_378_4 and k79_378_5) | -
L-glutamate transport via proton symport, reversible (periplasm) | L-Glutamate [periplasm] + H+ [periplasm] => L-Glutamate [cytosol] + H+ [cytosol] | several | - | k79_456_5 | -
Na+/glutamate symport (periplasm) | L-Glutamate [periplasm] + Sodium [periplasm] => L-Glutamate [cytosol] + Sodium [cytosol] | several | - | k79_456_5 | -
Sn-Glycerol 2-phosphate transport via ABC system (periplasm) | ATP [cytosol] + Glycerol 2-phosphate [periplasm] + H2O [cytosol] => ADP [cytosol] + Glycerol 2-phosphate [cytosol] + H+ [cytosol] + Phosphate [cytosol] | several | - | k79_217_10 and k79_300_24 and k79_86_6 | -
Sn-Glycerol 3-phosphate transport via ABC system (periplasm) | ATP [cytosol] + Glycerol 3-phosphate [periplasm] + H2O [cytosol] => ADP [cytosol] + Glycerol 3-phosphate [cytosol] + H+ [cytosol] + Phosphate [cytosol] | several | 3.6.3.20 | (k79_206_12 and k79_217_10 and k79_86_6) or (k79_217_10 and k79_300_24 and k79_86_6) or (k79_217_10 and k79_77_19 and k79_86_6) or (k79_44_5 and k79_77_19 and k79_86_6) | -
Glycerol transport via channel (periplasm) | Glycerol [cytosol] <=> Glycerol [periplasm] | several | - | none (spontaneous) | -
Guanine transport in via proton symport (periplasm) | Guanine [periplasm] + H+ [periplasm] => Guanine [cytosol] + H+ [cytosol] | several | - | k79_19_2 or k79_370_15 or k79_477_2 | -
Guanine transport via diffusion (periplasm) | Guanine [periplasm] <=> Guanine [cytosol] | several | - | k79_370_15 or k79_477_2 | -
H2O transport via diffusion (periplasm) | H2O [periplasm] <=> H2O [cytosol] | several | - | none (spontaneous) | -
Hydrogen transport diffusion (periplasm) | Hydrogen [periplasm] <=> Hydrogen [cytosol] | several | - | (k79_110_19 and k79_477_37) (can also be spontaneous) | -
Mercury  Hg2  transport via diffusion  periplasm to cytoplasm | Mercury charged 2 [periplasm] => Mercury charged 2 [cytosol] | several | - | - | -
L-histidine transport via ABC system (periplasm) | ATP [cytosol] + H2O [cytosol] + L-Histidine [periplasm] => ADP [cytosol] + H+ [cytosol] + L-Histidine [cytosol] + Phosphate [cytosol] | several | 3.6.3.21 | k79_351_6 or (k79_351_6 and k79_437_21) or (k79_378_5 and k79_437_22) or (k79_167_6 and k79_351_6 and k79_437_21) or (k79_206_34 and k79_206_35 and k79_206_36) or (k79_235_9 and k79_351_6 and k79_437_21) | -
H+/K+ gastric/non-gastric P-ATPase and ABC ATPase (periplasm) | ATP [cytosol] + H2O [cytosol] + Potassium [periplasm] => ADP [cytosol] + H+ [periplasm] + Potassium [cytosol] + Phosphate [cytosol] | several | 3.6.3.10, 3.6.3.12 | k79_110_1 | -
Hypoxanthine transport in via proton symport (periplasm) | H+ [periplasm] + Hypoxanthine [periplasm] => H+ [cytosol] + Hypoxanthine [cytosol] | several | - | k79_477_2 | -
Hypoxanthine transport (periplasm) | Hypoxanthine [periplasm] <=> Hypoxanthine [cytosol] | several | - | k79_477_2 | -
L-idonate transport via proton symport, reversible (periplasm) | H+ [periplasm] + L-Idonate [periplasm] => H+ [cytosol] + L-Idonate [cytosol] | several | 3.6.3 | k79_241_23 | -
L-isoleucine transport via ABC system (periplasm) | ATP [cytosol] + H2O [cytosol] + L-Isoleucine [periplasm] => ADP [cytosol] + H+ [cytosol] + L-Isoleucine [cytosol] + Phosphate [cytosol] | several | - | (k79_378_5 and k79_437_22) or (k79_206_34 and k79_206_35 and k79_206_36) or (k79_206_34 and k79_206_35 and k79_206_36 and k79_206_37) | -
L-leucine transport via ABC system (periplasm) | ATP [cytosol] + H2O [cytosol] + L-Leucine [periplasm] => ADP [cytosol] + H+ [cytosol] + L-Leucine [cytosol] + Phosphate [cytosol] | several | - | (k79_378_5 and k79_437_22) or (k79_206_34 and k79_206_35 and k79_206_36) or (k79_206_34 and k79_206_35 and k79_206_36 and k79_206_37) | -
L-lysine transport via ABC system (periplasm) | ATP [cytosol] + H2O [cytosol] + L-Lysine [periplasm] => ADP [cytosol] + H+ [cytosol] + L-Lysine [cytosol] + Phosphate [cytosol] | several | 3.6.3.21 | (k79_351_5 and k79_378_6) or (k79_351_5 and k79_437_22) or (k79_351_6 and k79_437_21) or (k79_378_4 and k79_378_5) or (k79_167_6 and k79_351_6 and k79_437_21) or (k79_235_9 and k79_351_6 and k79_437_21) or (k79_351_4 and k79_378_6 and k79_437_20 and k79_437_21) | -
D-Malate transport via proton symport (2 H) (periplasm) | 2 H+ [periplasm] + D-Malate [periplasm] => 2 H+ [cytosol] + D-Malate [cytosol] | several | - | k79_44_25 | -
Maltohexaose transport via ABC system (periplasm) | ATP [cytosol] + H2O [cytosol] + Maltohexaose [periplasm] => ADP [cytosol] + H+ [cytosol] + Maltohexaose [cytosol] + Phosphate [cytosol] | several | - | (k79_293_2 and k79_77_19 and k79_86_6) or (k79_77_18 and k79_77_19 and k79_86_6) | -
Maltose transport via ABC system (periplasm) | ATP [cytosol] + H2O [cytosol] + Maltose [periplasm] => ADP [cytosol] + H+ [cytosol] + Maltose [cytosol] + Phosphate [cytosol] | several | 3.6.3.19 | (k79_293_2 and k79_77_19 and k79_86_6) or (k79_77_18 and k79_77_19 and k79_86_6) | -
Maltose transport via PEP:Pyr PTS (periplasm) | Maltose [periplasm] + Phosphoenolpyruvate [cytosol] => Maltose 6'-phosphate [cytosol] + Pyruvate [cytosol] | several | - | k79_0_14 or k79_472_43 or (k79_284_7 and k79_472_43) or (k79_0_14 and k79_284_7 and k79_472_43) | -